# Riboflavin metabolism - Halobacterium sp. NMX12-1
KEGG pathway hanx00740
Organism: Halobacterium sp. NMX12-1 (Prokaryotes > Archaea > Methanobacteriota > Halobacterium)
Derived from the reference map by orthology, which does not show that the pathway is active here.
Only part of this genome's gene assignments is listed here.
Class: Metabolism > Metabolism of cofactors and vitamins

Reactions:
D-Ribulose 5-phosphate => L-3,4-Dihydroxybutan-2-one 4-phosphate. D-Ribulose 5-phosphate <=> L-3,4-Dihydroxybutan-2-one 4-phosphate + Formate (R07281, EC 4.1.99.12). Catalysed by 3,4-dihydroxy 2-butanone 4-phosphate synthase: ribB (ABSL23_03050).
5-Amino-6-(1-D-ribitylamino)uracil + L-3,4-Dihydroxybutan-2-one 4-phosphate => 6,7-Dimethyl-8-(D-ribityl)lumazine. 5-Amino-6-(1-D-ribitylamino)uracil + L-3,4-Dihydroxybutan-2-one 4-phosphate <=> 6,7-Dimethyl-8-(D-ribityl)lumazine + 2 H2O + Orthophosphate (R04457, EC 2.5.1.78). Catalysed by 6,7-dimethyl-8-ribityllumazine synthase: ribH (ABSL23_08335).
Riboflavin => FMN. CTP + Riboflavin <=> CDP + FMN (R08574, EC 2.7.1.161). Catalysed by riboflavin kinase, archaea type: ABSL23_03055.
